KBase model GCF_000009345.1: Taurine and hypotaurine metabolism
Organism: Yersinia enterocolitica subsp. enterocolitica 8081
3 reactions and 4 genes.
The model file names no subsystems; reactions are grouped by the subsystem or pathway that their identifiers have in BiGG, VMH, KEGG or MetaCyc, so a group may be only a fragment of its pathway.

- ATP + Acetate <=> ADP + Acetylphosphate in the cytosol. ATP:acetate phosphotransferase (EC 2.7.2.1, 2.7.2.15), encoded by YE0338 and YE1334.
- Phosphate + Acetyl-CoA <=> CoA + Acetylphosphate in the cytosol. acetyl-CoA:phosphate acetyltransferase (EC 2.3.1.8), encoded by YE1333.
- O2 + 2-Oxoglutarate + Taurine => CO2 + Succinate + Sulfite + Aminoacetaldehyde in the cytosol. Taurine, 2-oxoglutarate:O2 oxidoreductase (sulfite-forming) (EC 1.14.11.17), encoded by YE3945.

Genes: YE0338, YE1334, YE1333, YE3945